GFM_TBhypometabat9906_SEED_model (celawson87/reverseEcology): Nicotinate and nicotinamide metabolism
Organism: an organism or community that the file does not name
3 reactions and 4 genes.
The model file names no subsystems; reactions are grouped by the subsystem or pathway that their identifiers have in BiGG, VMH, KEGG or MetaCyc, so a group may be only a fragment of its pathway.

- ATP + NH3 + Deamido-NAD => AMP + NAD + PPi in the cytosol_0. Deamino-NAD+:ammonia ligase (AMP-forming) (EC 6.3.1.5), encoded by kb|g.234916.CDS.194.
- NAD + NADPH <=> NADP + NADH in the cytosol_0. NADPH:NAD+ oxidoreductase (B-specific) (EC 1.6.1.2), encoded by (kb|g.234916.CDS.606 or kb|g.234916.CDS.607) or kb|g.234916.CDS.605.
- ATP + H2O + Deamido-NAD + L-Glutamine => AMP + NAD + PPi + L-Glutamate in the cytosol_0. Deamido-NAD+:L-glutamine amido-ligase (AMP-forming) (EC 6.3.5.1), encoded by kb|g.234916.CDS.194.